SRR9274929.asm1 (Gibbons-Lab/2021_microbiome_course_data): Butanoate metabolism
Organism: an organism or community that the file does not name
16 reactions and 10 genes.
The model file names no subsystems; reactions are grouped by the subsystem or pathway that their identifiers have in BiGG, VMH, KEGG or MetaCyc, so a group may be only a fragment of its pathway.

- Butanol + NADP+ -> Butanal + H+ + NADPH in the cytosol. Alcohol dehydrogenase (butanol) NADP depnedent (EC 1.1.1.-, 1.1.1.1, 1.1.1.188, 1.1.1.2, 1.1.1.21), encoded by k141_1057_23. KEGG R03545; MetaNetX MNXR95729.
- Butanal + H+ + NADH <-> 1-Butanol + NAD+ in the cytosol. Butanol synthase (EC 1.1.1.-), encoded by k141_1057_23. Rhea 33199, 33200; KEGG R03544; MetaNetX MNXR95728.
- Butanal + H+ + NADPH -> 1-Butanol + NADP+ in the cytosol. Butanol synthase (NADPH) (EC 1.1.1.-, 1.1.1.1, 1.1.1.188, 1.1.1.2, 1.1.1.21), encoded by k141_1057_23 or k141_431_1. KEGG R03545; MetaNetX MNXR95729.
- (R)-3-Hydroxybutanoate + NAD+ <-> Acetoacetate + H+ + NADH in the cytosol. 3-HYDROXYBUTYRATE-DEHYDROGENASE-RXN (EC 1.1.1.30), encoded by k141_2186_2 or k141_460_6. Rhea 20521, 20522; KEGG R01361; MetaNetX MNXR96232.
- Butanoyl-CoA + H+ + NADPH -> Butanal + CoA + NADP+ in the cytosol. BNOCA, encoded by k141_1057_23.
- Butanoyl-CoA + H+ + NADH -> Butanal + CoA + NAD+ in the cytosol. Butyryl-coA reductase (NADH) (EC 1.2.1.10, 1.2.1.57, 1.2.1.87), encoded by k141_1057_23. Rhea 22968, 22969; KEGG R01172; MetaNetX MNXR96320.
- R R 2 3 Butanediol + NAD+ <-> R Acetoin + H+ + NADH in the cytosol. R R  butanediol dehydrogenase (EC 1.1.1.4), encoded by k141_1057_19. MetaNetX MNXR96327.
- R Acetoin + NAD+ -> Diacetyl + H+ + NADH in the cytosol. Acetoin dehydrogenase (EC 1.1.1.303), encoded by k141_2099_2. Rhea 22900, 22901; KEGG R02855; MetaNetX MNXR95419.
- Diacetyl + NADH + H+ -> R Acetoin + NAD+ in the cytosol. ACTD_1, encoded by k141_2099_2.
- Diacetyl + NADH + H+ -> S-acetoin + NAD+ in the cytosol. SAOR, encoded by k141_2099_2.
- Acetaldehyde + Acetyl-CoA + H+ + NADH <-> S-acetoin + CoA + NAD+ in the cytosol. AAAN, encoded by k141_1371_12.
- ATP + Butyrate (n-C4:0) <-> ADP + Butanoyl phosphate in the cytosol. Butyrate kinase (EC 2.7.2.7), no gene assigned. MetaNetX MNXR96349.
- Butanoyl-CoA + Phosphate <-> Butanoyl phosphate + CoA in the cytosol. Phosphate butyryltransferase (EC 2.3.1.19), encoded by k141_2406_70. Rhea 20892, 20893; KEGG R01174; MetaNetX MNXR102390.
- Acetoacetyl-CoA + H+ + NADPH <-> (S)-3-Hydroxybutanoyl-CoA + NADP+ in the cytosol. 3-Hydroxybutanoyl-CoA:NADP+ oxidoreductase (EC 1.1.1.157, 1.1.1.35), encoded by k141_2522_74. Rhea 16197, 16198; KEGG R01976; MetaNetX MNXR100565.
- CO2 + H2O <-> H+ + Bicarbonate in the cytosol. HCO3 equilibration reaction (EC 4.2.1.1), encoded by k141_1195_11 (can also be spontaneous). Rhea 10748, 10749; KEGG R00132, R10092; MetaNetX MNXR100482.
- Hydroxymethylglutaryl CoA -> Acetoacetate + Acetyl-CoA in the cytosol. HMGL_2, encoded by k141_2522_74.